A KEGG organism pathway
Organism: Bacillus sp. OxB-1 (Prokaryotes > Bacteria > Bacilli > Bacillus)
Projected from a reference pathway through KEGG orthologs, so not all of it need apply to this organism.

Reactions
- L-Aspartate => 4-Phospho-L-aspartate. ATP + L-Aspartate <=> ADP + 4-Phospho-L-aspartate (R00480, EC 2.7.2.4). Catalysed by aspartate kinase: OXB_0989, OXB_1930.
- Sulfate => Adenylyl sulfate. ATP + Sulfate <=> Diphosphate + Adenylyl sulfate (R00529, EC 2.7.7.4). Catalysed by sulfate adenylyltransferase: OXB_0389, OXB_3549.
- Pyruvate + L-Aspartate 4-semialdehyde => (2S,4S)-4-Hydroxy-2,3,4,5-tetrahydrodipicolinate. L-Aspartate 4-semialdehyde + Pyruvate <=> (2S,4S)-4-Hydroxy-2,3,4,5-tetrahydrodipicolinate + H2O (R10147, EC 4.3.3.7). Catalysed by 4-hydroxy-tetrahydrodipicolinate synthase: OXB_2102, OXB_3437.
- (2S,4S)-4-Hydroxy-2,3,4,5-tetrahydrodipicolinate => 2,3,4,5-Tetrahydrodipicolinate. 2,3,4,5-Tetrahydrodipicolinate + NAD+ + H2O <=> (2S,4S)-4-Hydroxy-2,3,4,5-tetrahydrodipicolinate + NADH + H+ (R04198, EC 1.17.1.8). Catalysed by 4-hydroxy-tetrahydrodipicolinate reductase: OXB_2360.
- (2S,4S)-4-Hydroxy-2,3,4,5-tetrahydrodipicolinate => 2,3,4,5-Tetrahydrodipicolinate. 2,3,4,5-Tetrahydrodipicolinate + NADP+ + H2O <=> (2S,4S)-4-Hydroxy-2,3,4,5-tetrahydrodipicolinate + NADPH + H+ (R04199, EC 1.17.1.8). Catalysed by 4-hydroxy-tetrahydrodipicolinate reductase: OXB_2360.

Other genes on the map
- OXB_2101: aspartate-semialdehyde dehydrogenase [K00133; EC 1.2.1.11]

The pathway described above: Monobactam biosynthesis - Bacillus sp. OxB-1
KEGG pathway baco00261
Class: Metabolism > Biosynthesis of other secondary metabolites
